PWY-5386-1 in Roseicyclus elongatus
Subsystem of Roseibacterium-elongatum (paromita98/RECONSTRUCTION-OF-GENOME-SCALE-METABOLIC-MODEL), a genome-scale metabolic model of Roseicyclus elongatus. It holds 4 reactions and 3 genes.

reaction | equation | compartment | EC | gene rule | PMID
rxn01274_c0: (R)-S-Lactoylglutathione hydrolase | H2O + (R)-S-Lactoylglutathione => H+ + GSH + D-Lactate | cytosol | 3.1.2.6, 3.1.2.8 | NZ_CP004372_1_1867132_1866374 | -
rxn01834_c0: (R)-S-Lactoylglutathione methylglyoxal-lyase (isomerizing) | (R)-S-Lactoylglutathione <=> GSH + 2-Oxopropanal | cytosol | 4.4.1.5 | - | -
rxn00146_c0: (R)-Lactate:ferricytochrome-c 2-oxidoreductase | 2 Cytochrome c3+ + D-Lactate => 2 H+ + Pyruvate + 2 Cytochrome c2+ | cytosol | 1.1.2.4 | NZ_CP004372_1_1581644_1583032 or NZ_CP004372_1_2956373_2955009 | -
rxn06584_c0: S-(2-Hydroxyacyl)glutathione hydrolase | H2O + S-(2-Hydroxyacyl)glutathione => GSH + 2-Hydroxy carboxylate | cytosol | 3.1.2.6, 3.1.2.8 | NZ_CP004372_1_1867132_1866374 | -

Genes: NZ_CP004372_1_1581644_1583032, NZ_CP004372_1_2956373_2955009, NZ_CP004372_1_1867132_1866374